One subsystem of Model Exported from COBRA Toolbox (emilpaulitz/PCM), a genome-scale metabolic model of an organism or community that the file does not name: 1530 reactions and 107 genes (part 14 of 60).

466. photosystem II, EC 1.10.3.9
   2 H2O, water [chloroplast] + 4 H+, proton [chloroplast] + 4 Photon [chloroplast] + 2 Plastoquinone-9 [chloroplast] + 0.00851752 prot_G00277 [chloroplast] + 0.00847227 prot_G00279 [chloroplast] + 0.0043989 prot_G00287 [chloroplast] + 0.00585607 prot_G00307 [chloroplast] + 0.00411388 prot_G00566 [chloroplast] + 0.00354605 prot_G00567 [chloroplast] + 0.0105903 prot_G00714 [chloroplast] + 0.00334461 prot_G00915 [chloroplast] + 0.00747528 prot_G01159 [chloroplast] + 0.0170967 prot_G01589 [chloroplast] + 0.011025 prot_G01648 [chloroplast] + 0.00340117 prot_G01683 [chloroplast] + 0.0266649 prot_G01705 [chloroplast] + 0.0114665 prot_G01724 [chloroplast] + 0.00342562 prot_P56779 [chloroplast] + 0.00150243 prot_P56781 [chloroplast] + 0.0025454 prot_P56782 [chloroplast] + 0.00239724 prot_P56790 [chloroplast] + 0.00163125 prot_P60129 [chloroplast] + 0.00139477 prot_P61839 [chloroplast] + 0.00161446 prot_P62095 [chloroplast] + 0.00152104 prot_P62100 [chloroplast] + 0.00138054 prot_P62109 [chloroplast] + 0.00172321 prot_P62113 [chloroplast] -> O2, oxygen [chloroplast] + 4 H+, proton [thylakoidLumen] + 2 Plastoquinol-9 [chloroplast]
   Genes: ATTaz_0_CG10190 and ATTaz_0_CG10310 and ATTaz_0_CG10360 and ATTaz_0_CG10700 and ATTaz_0_CG11000 and ATTaz_0_1G15460 and ATTaz_0_1G42060 and ATTaz_0_1G59500 and ATTaz_0_1G70150 and ATTaz_0_2G13910 and ATTaz_0_2G29660 and ATTaz_0_3G30370 and ATTaz_0_3G46400 and ATTaz_0_4G14310 and AtCg00070 and AtCg00080 and AtCg00220 and AtCg00300 and AtCg00550 and AtCg00560 and AtCg00570 and AtCg00580 and AtCg00690 and AtCg00700

467. photosystem II, EC 1.10.3.9
   2 H2O, water [chloroplast] + 4 H+, proton [chloroplast] + 4 Photon [chloroplast] + 2 Plastoquinone-9 [chloroplast] + 0.00851752 prot_G00277 [chloroplast] + 0.00847227 prot_G00279 [chloroplast] + 0.0043989 prot_G00287 [chloroplast] + 0.00585607 prot_G00307 [chloroplast] + 0.00411388 prot_G00566 [chloroplast] + 0.00354605 prot_G00567 [chloroplast] + 0.0105903 prot_G00714 [chloroplast] + 0.00334461 prot_G00915 [chloroplast] + 0.00747528 prot_G01159 [chloroplast] + 0.00340117 prot_G01583 [chloroplast] + 0.0170967 prot_G01589 [chloroplast] + 0.0118793 prot_G01703 [chloroplast] + 0.0266649 prot_G01705 [chloroplast] + 0.0114665 prot_G01724 [chloroplast] + 0.00342562 prot_P56779 [chloroplast] + 0.00150243 prot_P56781 [chloroplast] + 0.0025454 prot_P56782 [chloroplast] + 0.00239724 prot_P56790 [chloroplast] + 0.00163125 prot_P60129 [chloroplast] + 0.00139477 prot_P61839 [chloroplast] + 0.00161446 prot_P62095 [chloroplast] + 0.00152104 prot_P62100 [chloroplast] + 0.00138054 prot_P62109 [chloroplast] + 0.00172321 prot_P62113 [chloroplast] -> O2, oxygen [chloroplast] + 4 H+, proton [thylakoidLumen] + 2 Plastoquinol-9 [chloroplast]
   Genes: ATTaz_0_CG10110 and ATTaz_0_CG10310 and ATTaz_0_CG10360 and ATTaz_0_CG10700 and ATTaz_0_CG11080 and ATTaz_0_1G15460 and ATTaz_0_1G42060 and ATTaz_0_1G59500 and ATTaz_0_1G70150 and ATTaz_0_2G13910 and ATTaz_0_2G29660 and ATTaz_0_3G30370 and ATTaz_0_3G46400 and ATTaz_0_4G14310 and AtCg00070 and AtCg00080 and AtCg00220 and AtCg00300 and AtCg00550 and AtCg00560 and AtCg00570 and AtCg00580 and AtCg00690 and AtCg00700

468. photosystem II, EC 1.10.3.9
   2 H2O, water [chloroplast] + 4 H+, proton [chloroplast] + 4 Photon [chloroplast] + 2 Plastoquinone-9 [chloroplast] + 0.00851752 prot_G00277 [chloroplast] + 0.00847227 prot_G00279 [chloroplast] + 0.0043989 prot_G00287 [chloroplast] + 0.00585607 prot_G00307 [chloroplast] + 0.00411388 prot_G00566 [chloroplast] + 0.00354605 prot_G00567 [chloroplast] + 0.0105903 prot_G00714 [chloroplast] + 0.00334461 prot_G00915 [chloroplast] + 0.00747528 prot_G01159 [chloroplast] + 0.0170967 prot_G01604 [chloroplast] + 0.011025 prot_G01648 [chloroplast] + 0.00340117 prot_G01676 [chloroplast] + 0.00884852 prot_G01678 [chloroplast] + 0.0266649 prot_G01705 [chloroplast] + 0.00342562 prot_P56779 [chloroplast] + 0.00150243 prot_P56781 [chloroplast] + 0.0025454 prot_P56782 [chloroplast] + 0.00239724 prot_P56790 [chloroplast] + 0.00163125 prot_P60129 [chloroplast] + 0.00139477 prot_P61839 [chloroplast] + 0.00161446 prot_P62095 [chloroplast] + 0.00152104 prot_P62100 [chloroplast] + 0.00138054 prot_P62109 [chloroplast] + 0.00172321 prot_P62113 [chloroplast] -> O2, oxygen [chloroplast] + 4 H+, proton [thylakoidLumen] + 2 Plastoquinol-9 [chloroplast]
   Genes: ATTaz_0_CG10190 and ATTaz_0_CG10250 and ATTaz_0_CG10360 and ATTaz_0_CG10850 and ATTaz_0_CG10860 and ATTaz_0_1G15460 and ATTaz_0_1G42060 and ATTaz_0_1G59500 and ATTaz_0_1G70150 and ATTaz_0_2G13910 and ATTaz_0_2G29660 and ATTaz_0_3G30370 and ATTaz_0_3G46400 and ATTaz_0_4G14310 and AtCg00070 and AtCg00080 and AtCg00220 and AtCg00300 and AtCg00550 and AtCg00560 and AtCg00570 and AtCg00580 and AtCg00690 and AtCg00700

469. photosystem II, EC 1.10.3.9
   2 H2O, water [chloroplast] + 4 H+, proton [chloroplast] + 4 Photon [chloroplast] + 2 Plastoquinone-9 [chloroplast] + 0.00851752 prot_G00277 [chloroplast] + 0.00847227 prot_G00279 [chloroplast] + 0.0043989 prot_G00287 [chloroplast] + 0.00585607 prot_G00307 [chloroplast] + 0.00411388 prot_G00566 [chloroplast] + 0.00354605 prot_G00567 [chloroplast] + 0.0105903 prot_G00714 [chloroplast] + 0.00334461 prot_G00915 [chloroplast] + 0.00747528 prot_G01159 [chloroplast] + 0.0118793 prot_G01641 [chloroplast] + 0.00340117 prot_G01676 [chloroplast] + 0.00884852 prot_G01678 [chloroplast] + 0.0266649 prot_G01705 [chloroplast] + 0.0170967 prot_G01706 [chloroplast] + 0.00342562 prot_P56779 [chloroplast] + 0.00150243 prot_P56781 [chloroplast] + 0.0025454 prot_P56782 [chloroplast] + 0.00239724 prot_P56790 [chloroplast] + 0.00163125 prot_P60129 [chloroplast] + 0.00139477 prot_P61839 [chloroplast] + 0.00161446 prot_P62095 [chloroplast] + 0.00152104 prot_P62100 [chloroplast] + 0.00138054 prot_P62109 [chloroplast] + 0.00172321 prot_P62113 [chloroplast] -> O2, oxygen [chloroplast] + 4 H+, proton [thylakoidLumen] + 2 Plastoquinol-9 [chloroplast]
   Genes: ATTaz_0_CG10050 and ATTaz_0_CG10250 and ATTaz_0_CG10360 and ATTaz_0_CG10860 and ATTaz_0_CG10990 and ATTaz_0_1G15460 and ATTaz_0_1G42060 and ATTaz_0_1G59500 and ATTaz_0_1G70150 and ATTaz_0_2G13910 and ATTaz_0_2G29660 and ATTaz_0_3G30370 and ATTaz_0_3G46400 and ATTaz_0_4G14310 and AtCg00070 and AtCg00080 and AtCg00220 and AtCg00300 and AtCg00550 and AtCg00560 and AtCg00570 and AtCg00580 and AtCg00690 and AtCg00700

470. photosystem II, EC 1.10.3.9
   2 H2O, water [chloroplast] + 4 H+, proton [chloroplast] + 4 Photon [chloroplast] + 2 Plastoquinone-9 [chloroplast] + 0.00851752 prot_G00277 [chloroplast] + 0.00847227 prot_G00279 [chloroplast] + 0.0043989 prot_G00287 [chloroplast] + 0.00585607 prot_G00307 [chloroplast] + 0.00411388 prot_G00566 [chloroplast] + 0.00354605 prot_G00567 [chloroplast] + 0.0105903 prot_G00714 [chloroplast] + 0.00334461 prot_G00915 [chloroplast] + 0.00747528 prot_G01159 [chloroplast] + 0.0170967 prot_G01604 [chloroplast] + 0.0118793 prot_G01641 [chloroplast] + 0.00884852 prot_G01678 [chloroplast] + 0.00340117 prot_G01683 [chloroplast] + 0.0266649 prot_G01705 [chloroplast] + 0.00342562 prot_P56779 [chloroplast] + 0.00150243 prot_P56781 [chloroplast] + 0.0025454 prot_P56782 [chloroplast] + 0.00239724 prot_P56790 [chloroplast] + 0.00163125 prot_P60129 [chloroplast] + 0.00139477 prot_P61839 [chloroplast] + 0.00161446 prot_P62095 [chloroplast] + 0.00152104 prot_P62100 [chloroplast] + 0.00138054 prot_P62109 [chloroplast] + 0.00172321 prot_P62113 [chloroplast] -> O2, oxygen [chloroplast] + 4 H+, proton [thylakoidLumen] + 2 Plastoquinol-9 [chloroplast]
   Genes: ATTaz_0_CG10050 and ATTaz_0_CG10250 and ATTaz_0_CG10360 and ATTaz_0_CG10850 and ATTaz_0_CG11000 and ATTaz_0_1G15460 and ATTaz_0_1G42060 and ATTaz_0_1G59500 and ATTaz_0_1G70150 and ATTaz_0_2G13910 and ATTaz_0_2G29660 and ATTaz_0_3G30370 and ATTaz_0_3G46400 and ATTaz_0_4G14310 and AtCg00070 and AtCg00080 and AtCg00220 and AtCg00300 and AtCg00550 and AtCg00560 and AtCg00570 and AtCg00580 and AtCg00690 and AtCg00700

471. photosystem II, EC 1.10.3.9
   2 H2O, water [chloroplast] + 4 H+, proton [chloroplast] + 4 Photon [chloroplast] + 2 Plastoquinone-9 [chloroplast] + 0.00851752 prot_G00277 [chloroplast] + 0.00847227 prot_G00279 [chloroplast] + 0.0043989 prot_G00287 [chloroplast] + 0.00585607 prot_G00307 [chloroplast] + 0.00411388 prot_G00566 [chloroplast] + 0.00354605 prot_G00567 [chloroplast] + 0.0105903 prot_G00714 [chloroplast] + 0.00334461 prot_G00915 [chloroplast] + 0.00747528 prot_G01159 [chloroplast] + 0.00340117 prot_G01583 [chloroplast] + 0.0170967 prot_G01597 [chloroplast] + 0.011025 prot_G01648 [chloroplast] + 0.0266649 prot_G01705 [chloroplast] + 0.0114665 prot_G01724 [chloroplast] + 0.00342562 prot_P56779 [chloroplast] + 0.00150243 prot_P56781 [chloroplast] + 0.0025454 prot_P56782 [chloroplast] + 0.00239724 prot_P56790 [chloroplast] + 0.00163125 prot_P60129 [chloroplast] + 0.00139477 prot_P61839 [chloroplast] + 0.00161446 prot_P62095 [chloroplast] + 0.00152104 prot_P62100 [chloroplast] + 0.00138054 prot_P62109 [chloroplast] + 0.00172321 prot_P62113 [chloroplast] -> O2, oxygen [chloroplast] + 4 H+, proton [thylakoidLumen] + 2 Plastoquinol-9 [chloroplast]
   Genes: ATTaz_0_CG10190 and ATTaz_0_CG10310 and ATTaz_0_CG10360 and ATTaz_0_CG10560 and ATTaz_0_CG11080 and ATTaz_0_1G15460 and ATTaz_0_1G42060 and ATTaz_0_1G59500 and ATTaz_0_1G70150 and ATTaz_0_2G13910 and ATTaz_0_2G29660 and ATTaz_0_3G30370 and ATTaz_0_3G46400 and ATTaz_0_4G14310 and AtCg00070 and AtCg00080 and AtCg00220 and AtCg00300 and AtCg00550 and AtCg00560 and AtCg00570 and AtCg00580 and AtCg00690 and AtCg00700

472. photosystem II, EC 1.10.3.9
   2 H2O, water [chloroplast] + 4 H+, proton [chloroplast] + 4 Photon [chloroplast] + 2 Plastoquinone-9 [chloroplast] + 0.00851752 prot_G00277 [chloroplast] + 0.00847227 prot_G00279 [chloroplast] + 0.0043989 prot_G00287 [chloroplast] + 0.00585607 prot_G00307 [chloroplast] + 0.00411388 prot_G00566 [chloroplast] + 0.00354605 prot_G00567 [chloroplast] + 0.0105903 prot_G00714 [chloroplast] + 0.00334461 prot_G00915 [chloroplast] + 0.00747528 prot_G01159 [chloroplast] + 0.00340117 prot_G01626 [chloroplast] + 0.011025 prot_G01648 [chloroplast] + 0.00884852 prot_G01678 [chloroplast] + 0.0266649 prot_G01705 [chloroplast] + 0.0170967 prot_G01706 [chloroplast] + 0.00342562 prot_P56779 [chloroplast] + 0.00150243 prot_P56781 [chloroplast] + 0.0025454 prot_P56782 [chloroplast] + 0.00239724 prot_P56790 [chloroplast] + 0.00163125 prot_P60129 [chloroplast] + 0.00139477 prot_P61839 [chloroplast] + 0.00161446 prot_P62095 [chloroplast] + 0.00152104 prot_P62100 [chloroplast] + 0.00138054 prot_P62109 [chloroplast] + 0.00172321 prot_P62113 [chloroplast] -> O2, oxygen [chloroplast] + 4 H+, proton [thylakoidLumen] + 2 Plastoquinol-9 [chloroplast]
   Genes: ATTaz_0_CG10190 and ATTaz_0_CG10250 and ATTaz_0_CG10360 and ATTaz_0_CG10710 and ATTaz_0_CG10990 and ATTaz_0_1G15460 and ATTaz_0_1G42060 and ATTaz_0_1G59500 and ATTaz_0_1G70150 and ATTaz_0_2G13910 and ATTaz_0_2G29660 and ATTaz_0_3G30370 and ATTaz_0_3G46400 and ATTaz_0_4G14310 and AtCg00070 and AtCg00080 and AtCg00220 and AtCg00300 and AtCg00550 and AtCg00560 and AtCg00570 and AtCg00580 and AtCg00690 and AtCg00700

473. photosystem II, EC 1.10.3.9
   2 H2O, water [chloroplast] + 4 H+, proton [chloroplast] + 4 Photon [chloroplast] + 2 Plastoquinone-9 [chloroplast] + 0.00851752 prot_G00277 [chloroplast] + 0.00847227 prot_G00279 [chloroplast] + 0.0043989 prot_G00287 [chloroplast] + 0.00585607 prot_G00307 [chloroplast] + 0.00411388 prot_G00566 [chloroplast] + 0.00354605 prot_G00567 [chloroplast] + 0.0105903 prot_G00714 [chloroplast] + 0.00334461 prot_G00915 [chloroplast] + 0.00747528 prot_G01159 [chloroplast] + 0.0170967 prot_G01589 [chloroplast] + 0.011025 prot_G01648 [chloroplast] + 0.00884852 prot_G01678 [chloroplast] + 0.00340117 prot_G01683 [chloroplast] + 0.0266649 prot_G01705 [chloroplast] + 0.00342562 prot_P56779 [chloroplast] + 0.00150243 prot_P56781 [chloroplast] + 0.0025454 prot_P56782 [chloroplast] + 0.00239724 prot_P56790 [chloroplast] + 0.00163125 prot_P60129 [chloroplast] + 0.00139477 prot_P61839 [chloroplast] + 0.00161446 prot_P62095 [chloroplast] + 0.00152104 prot_P62100 [chloroplast] + 0.00138054 prot_P62109 [chloroplast] + 0.00172321 prot_P62113 [chloroplast] -> O2, oxygen [chloroplast] + 4 H+, proton [thylakoidLumen] + 2 Plastoquinol-9 [chloroplast]
   Genes: ATTaz_0_CG10190 and ATTaz_0_CG10250 and ATTaz_0_CG10360 and ATTaz_0_CG10700 and ATTaz_0_CG11000 and ATTaz_0_1G15460 and ATTaz_0_1G42060 and ATTaz_0_1G59500 and ATTaz_0_1G70150 and ATTaz_0_2G13910 and ATTaz_0_2G29660 and ATTaz_0_3G30370 and ATTaz_0_3G46400 and ATTaz_0_4G14310 and AtCg00070 and AtCg00080 and AtCg00220 and AtCg00300 and AtCg00550 and AtCg00560 and AtCg00570 and AtCg00580 and AtCg00690 and AtCg00700

474. photosystem II, EC 1.10.3.9
   2 H2O, water [chloroplast] + 4 H+, proton [chloroplast] + 4 Photon [chloroplast] + 2 Plastoquinone-9 [chloroplast] + 0.00847227 prot_G00279 [chloroplast] + 0.0043989 prot_G00287 [chloroplast] + 0.00585607 prot_G00307 [chloroplast] + 0.00411388 prot_G00566 [chloroplast] + 0.00354605 prot_G00567 [chloroplast] + 0.00863284 prot_G00585 [chloroplast] + 0.00334461 prot_G00915 [chloroplast] + 0.00721216 prot_G01119 [chloroplast] + 0.0106272 prot_G01304 [chloroplast] + 0.0170967 prot_G01604 [chloroplast] + 0.0118793 prot_G01643 [chloroplast] + 0.00340117 prot_G01676 [chloroplast] + 0.0266649 prot_G01705 [chloroplast] + 0.0114665 prot_G01724 [chloroplast] + 0.00342562 prot_P56779 [chloroplast] + 0.00150243 prot_P56781 [chloroplast] + 0.0025454 prot_P56782 [chloroplast] + 0.00239724 prot_P56790 [chloroplast] + 0.00163125 prot_P60129 [chloroplast] + 0.00139477 prot_P61839 [chloroplast] + 0.00161446 prot_P62095 [chloroplast] + 0.00152104 prot_P62100 [chloroplast] + 0.00138054 prot_P62109 [chloroplast] + 0.00172321 prot_P62113 [chloroplast] -> O2, oxygen [chloroplast] + 4 H+, proton [thylakoidLumen] + 2 Plastoquinol-9 [chloroplast]
   Genes: ATTaz_0_CG10310 and ATTaz_0_CG10360 and ATTaz_0_CG10850 and ATTaz_0_CG10860 and ATTaz_0_CG11200 and ATTaz_0_1G42060 and ATTaz_0_1G59500 and ATTaz_0_1G70150 and ATTaz_0_2G13910 and ATTaz_0_2G29660 and ATTaz_0_2G29860 and ATTaz_0_3G30370 and ATTaz_0_4G28460 and ATTaz_0_5G64940 and AtCg00070 and AtCg00080 and AtCg00220 and AtCg00300 and AtCg00550 and AtCg00560 and AtCg00570 and AtCg00580 and AtCg00690 and AtCg00700

475. photosystem II, EC 1.10.3.9
   2 H2O, water [chloroplast] + 4 H+, proton [chloroplast] + 4 Photon [chloroplast] + 2 Plastoquinone-9 [chloroplast] + 0.00847227 prot_G00279 [chloroplast] + 0.0043989 prot_G00287 [chloroplast] + 0.00585607 prot_G00307 [chloroplast] + 0.00411388 prot_G00566 [chloroplast] + 0.00354605 prot_G00567 [chloroplast] + 0.00863284 prot_G00585 [chloroplast] + 0.00334461 prot_G00915 [chloroplast] + 0.00721216 prot_G01119 [chloroplast] + 0.0106272 prot_G01304 [chloroplast] + 0.00340117 prot_G01624 [chloroplast] + 0.0118793 prot_G01641 [chloroplast] + 0.0266649 prot_G01705 [chloroplast] + 0.0170967 prot_G01706 [chloroplast] + 0.0114665 prot_G01724 [chloroplast] + 0.00342562 prot_P56779 [chloroplast] + 0.00150243 prot_P56781 [chloroplast] + 0.0025454 prot_P56782 [chloroplast] + 0.00239724 prot_P56790 [chloroplast] + 0.00163125 prot_P60129 [chloroplast] + 0.00139477 prot_P61839 [chloroplast] + 0.00161446 prot_P62095 [chloroplast] + 0.00152104 prot_P62100 [chloroplast] + 0.00138054 prot_P62109 [chloroplast] + 0.00172321 prot_P62113 [chloroplast] -> O2, oxygen [chloroplast] + 4 H+, proton [thylakoidLumen] + 2 Plastoquinol-9 [chloroplast]
   Genes: ATTaz_0_CG10050 and ATTaz_0_CG10310 and ATTaz_0_CG10360 and ATTaz_0_CG10570 and ATTaz_0_CG10990 and ATTaz_0_1G42060 and ATTaz_0_1G59500 and ATTaz_0_1G70150 and ATTaz_0_2G13910 and ATTaz_0_2G29660 and ATTaz_0_2G29860 and ATTaz_0_3G30370 and ATTaz_0_4G28460 and ATTaz_0_5G64940 and AtCg00070 and AtCg00080 and AtCg00220 and AtCg00300 and AtCg00550 and AtCg00560 and AtCg00570 and AtCg00580 and AtCg00690 and AtCg00700

476. photosystem II, EC 1.10.3.9
   2 H2O, water [chloroplast] + 4 H+, proton [chloroplast] + 4 Photon [chloroplast] + 2 Plastoquinone-9 [chloroplast] + 0.00851752 prot_G00277 [chloroplast] + 0.00847227 prot_G00279 [chloroplast] + 0.0043989 prot_G00287 [chloroplast] + 0.00585607 prot_G00307 [chloroplast] + 0.00411388 prot_G00566 [chloroplast] + 0.00354605 prot_G00567 [chloroplast] + 0.0105903 prot_G00714 [chloroplast] + 0.00334461 prot_G00915 [chloroplast] + 0.00747528 prot_G01159 [chloroplast] + 0.00340117 prot_G01583 [chloroplast] + 0.0170967 prot_G01589 [chloroplast] + 0.00884852 prot_G01678 [chloroplast] + 0.0118793 prot_G01703 [chloroplast] + 0.0266649 prot_G01705 [chloroplast] + 0.00342562 prot_P56779 [chloroplast] + 0.00150243 prot_P56781 [chloroplast] + 0.0025454 prot_P56782 [chloroplast] + 0.00239724 prot_P56790 [chloroplast] + 0.00163125 prot_P60129 [chloroplast] + 0.00139477 prot_P61839 [chloroplast] + 0.00161446 prot_P62095 [chloroplast] + 0.00152104 prot_P62100 [chloroplast] + 0.00138054 prot_P62109 [chloroplast] + 0.00172321 prot_P62113 [chloroplast] -> O2, oxygen [chloroplast] + 4 H+, proton [thylakoidLumen] + 2 Plastoquinol-9 [chloroplast]
   Genes: ATTaz_0_CG10110 and ATTaz_0_CG10250 and ATTaz_0_CG10360 and ATTaz_0_CG10700 and ATTaz_0_CG11080 and ATTaz_0_1G15460 and ATTaz_0_1G42060 and ATTaz_0_1G59500 and ATTaz_0_1G70150 and ATTaz_0_2G13910 and ATTaz_0_2G29660 and ATTaz_0_3G30370 and ATTaz_0_3G46400 and ATTaz_0_4G14310 and AtCg00070 and AtCg00080 and AtCg00220 and AtCg00300 and AtCg00550 and AtCg00560 and AtCg00570 and AtCg00580 and AtCg00690 and AtCg00700

477. photosystem II, EC 1.10.3.9
   2 H2O, water [chloroplast] + 4 H+, proton [chloroplast] + 4 Photon [chloroplast] + 2 Plastoquinone-9 [chloroplast] + 0.00851752 prot_G00277 [chloroplast] + 0.00847227 prot_G00279 [chloroplast] + 0.0043989 prot_G00287 [chloroplast] + 0.00585607 prot_G00307 [chloroplast] + 0.00411388 prot_G00566 [chloroplast] + 0.00354605 prot_G00567 [chloroplast] + 0.0105903 prot_G00714 [chloroplast] + 0.00334461 prot_G00915 [chloroplast] + 0.00747528 prot_G01159 [chloroplast] + 0.00340117 prot_G01583 [chloroplast] + 0.0170967 prot_G01589 [chloroplast] + 0.0118793 prot_G01641 [chloroplast] + 0.0266649 prot_G01705 [chloroplast] + 0.0114665 prot_G01724 [chloroplast] + 0.00342562 prot_P56779 [chloroplast] + 0.00150243 prot_P56781 [chloroplast] + 0.0025454 prot_P56782 [chloroplast] + 0.00239724 prot_P56790 [chloroplast] + 0.00163125 prot_P60129 [chloroplast] + 0.00139477 prot_P61839 [chloroplast] + 0.00161446 prot_P62095 [chloroplast] + 0.00152104 prot_P62100 [chloroplast] + 0.00138054 prot_P62109 [chloroplast] + 0.00172321 prot_P62113 [chloroplast] -> O2, oxygen [chloroplast] + 4 H+, proton [thylakoidLumen] + 2 Plastoquinol-9 [chloroplast]
   Genes: ATTaz_0_CG10050 and ATTaz_0_CG10310 and ATTaz_0_CG10360 and ATTaz_0_CG10700 and ATTaz_0_CG11080 and ATTaz_0_1G15460 and ATTaz_0_1G42060 and ATTaz_0_1G59500 and ATTaz_0_1G70150 and ATTaz_0_2G13910 and ATTaz_0_2G29660 and ATTaz_0_3G30370 and ATTaz_0_3G46400 and ATTaz_0_4G14310 and AtCg00070 and AtCg00080 and AtCg00220 and AtCg00300 and AtCg00550 and AtCg00560 and AtCg00570 and AtCg00580 and AtCg00690 and AtCg00700

478. photosystem II, EC 1.10.3.9
   2 H2O, water [chloroplast] + 4 H+, proton [chloroplast] + 4 Photon [chloroplast] + 2 Plastoquinone-9 [chloroplast] + 0.00851752 prot_G00277 [chloroplast] + 0.00847227 prot_G00279 [chloroplast] + 0.0043989 prot_G00287 [chloroplast] + 0.00585607 prot_G00307 [chloroplast] + 0.00411388 prot_G00566 [chloroplast] + 0.00354605 prot_G00567 [chloroplast] + 0.0105903 prot_G00714 [chloroplast] + 0.00334461 prot_G00915 [chloroplast] + 0.00747528 prot_G01159 [chloroplast] + 0.0170967 prot_G01604 [chloroplast] + 0.00340117 prot_G01676 [chloroplast] + 0.0118793 prot_G01703 [chloroplast] + 0.0266649 prot_G01705 [chloroplast] + 0.0114665 prot_G01724 [chloroplast] + 0.00342562 prot_P56779 [chloroplast] + 0.00150243 prot_P56781 [chloroplast] + 0.0025454 prot_P56782 [chloroplast] + 0.00239724 prot_P56790 [chloroplast] + 0.00163125 prot_P60129 [chloroplast] + 0.00139477 prot_P61839 [chloroplast] + 0.00161446 prot_P62095 [chloroplast] + 0.00152104 prot_P62100 [chloroplast] + 0.00138054 prot_P62109 [chloroplast] + 0.00172321 prot_P62113 [chloroplast] -> O2, oxygen [chloroplast] + 4 H+, proton [thylakoidLumen] + 2 Plastoquinol-9 [chloroplast]
   Genes: ATTaz_0_CG10110 and ATTaz_0_CG10310 and ATTaz_0_CG10360 and ATTaz_0_CG10850 and ATTaz_0_CG10860 and ATTaz_0_1G15460 and ATTaz_0_1G42060 and ATTaz_0_1G59500 and ATTaz_0_1G70150 and ATTaz_0_2G13910 and ATTaz_0_2G29660 and ATTaz_0_3G30370 and ATTaz_0_3G46400 and ATTaz_0_4G14310 and AtCg00070 and AtCg00080 and AtCg00220 and AtCg00300 and AtCg00550 and AtCg00560 and AtCg00570 and AtCg00580 and AtCg00690 and AtCg00700

479. photosystem II, EC 1.10.3.9
   2 H2O, water [chloroplast] + 4 H+, proton [chloroplast] + 4 Photon [chloroplast] + 2 Plastoquinone-9 [chloroplast] + 0.00851752 prot_G00277 [chloroplast] + 0.00847227 prot_G00279 [chloroplast] + 0.0043989 prot_G00287 [chloroplast] + 0.00585607 prot_G00307 [chloroplast] + 0.00411388 prot_G00566 [chloroplast] + 0.00354605 prot_G00567 [chloroplast] + 0.0105903 prot_G00714 [chloroplast] + 0.00334461 prot_G00915 [chloroplast] + 0.00747528 prot_G01159 [chloroplast] + 0.00340117 prot_G01626 [chloroplast] + 0.0118793 prot_G01703 [chloroplast] + 0.0266649 prot_G01705 [chloroplast] + 0.0170967 prot_G01706 [chloroplast] + 0.0114665 prot_G01724 [chloroplast] + 0.00342562 prot_P56779 [chloroplast] + 0.00150243 prot_P56781 [chloroplast] + 0.0025454 prot_P56782 [chloroplast] + 0.00239724 prot_P56790 [chloroplast] + 0.00163125 prot_P60129 [chloroplast] + 0.00139477 prot_P61839 [chloroplast] + 0.00161446 prot_P62095 [chloroplast] + 0.00152104 prot_P62100 [chloroplast] + 0.00138054 prot_P62109 [chloroplast] + 0.00172321 prot_P62113 [chloroplast] -> O2, oxygen [chloroplast] + 4 H+, proton [thylakoidLumen] + 2 Plastoquinol-9 [chloroplast]
   Genes: ATTaz_0_CG10110 and ATTaz_0_CG10310 and ATTaz_0_CG10360 and ATTaz_0_CG10710 and ATTaz_0_CG10990 and ATTaz_0_1G15460 and ATTaz_0_1G42060 and ATTaz_0_1G59500 and ATTaz_0_1G70150 and ATTaz_0_2G13910 and ATTaz_0_2G29660 and ATTaz_0_3G30370 and ATTaz_0_3G46400 and ATTaz_0_4G14310 and AtCg00070 and AtCg00080 and AtCg00220 and AtCg00300 and AtCg00550 and AtCg00560 and AtCg00570 and AtCg00580 and AtCg00690 and AtCg00700

480. photosystem II, EC 1.10.3.9
   2 H2O, water [chloroplast] + 4 H+, proton [chloroplast] + 4 Photon [chloroplast] + 2 Plastoquinone-9 [chloroplast] + 0.00851752 prot_G00277 [chloroplast] + 0.00847227 prot_G00279 [chloroplast] + 0.0043989 prot_G00287 [chloroplast] + 0.00585607 prot_G00307 [chloroplast] + 0.00411388 prot_G00566 [chloroplast] + 0.00354605 prot_G00567 [chloroplast] + 0.0105903 prot_G00714 [chloroplast] + 0.00334461 prot_G00915 [chloroplast] + 0.00747528 prot_G01159 [chloroplast] + 0.0170967 prot_G01589 [chloroplast] + 0.00340117 prot_G01683 [chloroplast] + 0.0118793 prot_G01703 [chloroplast] + 0.0266649 prot_G01705 [chloroplast] + 0.0114665 prot_G01724 [chloroplast] + 0.00342562 prot_P56779 [chloroplast] + 0.00150243 prot_P56781 [chloroplast] + 0.0025454 prot_P56782 [chloroplast] + 0.00239724 prot_P56790 [chloroplast] + 0.00163125 prot_P60129 [chloroplast] + 0.00139477 prot_P61839 [chloroplast] + 0.00161446 prot_P62095 [chloroplast] + 0.00152104 prot_P62100 [chloroplast] + 0.00138054 prot_P62109 [chloroplast] + 0.00172321 prot_P62113 [chloroplast] -> O2, oxygen [chloroplast] + 4 H+, proton [thylakoidLumen] + 2 Plastoquinol-9 [chloroplast]
   Genes: ATTaz_0_CG10110 and ATTaz_0_CG10310 and ATTaz_0_CG10360 and ATTaz_0_CG10700 and ATTaz_0_CG11000 and ATTaz_0_1G15460 and ATTaz_0_1G42060 and ATTaz_0_1G59500 and ATTaz_0_1G70150 and ATTaz_0_2G13910 and ATTaz_0_2G29660 and ATTaz_0_3G30370 and ATTaz_0_3G46400 and ATTaz_0_4G14310 and AtCg00070 and AtCg00080 and AtCg00220 and AtCg00300 and AtCg00550 and AtCg00560 and AtCg00570 and AtCg00580 and AtCg00690 and AtCg00700

481. photosystem II, EC 1.10.3.9
   2 H2O, water [chloroplast] + 4 H+, proton [chloroplast] + 4 Photon [chloroplast] + 2 Plastoquinone-9 [chloroplast] + 0.00851752 prot_G00277 [chloroplast] + 0.00847227 prot_G00279 [chloroplast] + 0.0043989 prot_G00287 [chloroplast] + 0.00585607 prot_G00307 [chloroplast] + 0.00411388 prot_G00566 [chloroplast] + 0.00354605 prot_G00567 [chloroplast] + 0.0105903 prot_G00714 [chloroplast] + 0.00334461 prot_G00915 [chloroplast] + 0.00747528 prot_G01159 [chloroplast] + 0.00340117 prot_G01583 [chloroplast] + 0.0170967 prot_G01597 [chloroplast] + 0.011025 prot_G01648 [chloroplast] + 0.00884852 prot_G01678 [chloroplast] + 0.0266649 prot_G01705 [chloroplast] + 0.00342562 prot_P56779 [chloroplast] + 0.00150243 prot_P56781 [chloroplast] + 0.0025454 prot_P56782 [chloroplast] + 0.00239724 prot_P56790 [chloroplast] + 0.00163125 prot_P60129 [chloroplast] + 0.00139477 prot_P61839 [chloroplast] + 0.00161446 prot_P62095 [chloroplast] + 0.00152104 prot_P62100 [chloroplast] + 0.00138054 prot_P62109 [chloroplast] + 0.00172321 prot_P62113 [chloroplast] -> O2, oxygen [chloroplast] + 4 H+, proton [thylakoidLumen] + 2 Plastoquinol-9 [chloroplast]
   Genes: ATTaz_0_CG10190 and ATTaz_0_CG10250 and ATTaz_0_CG10360 and ATTaz_0_CG10560 and ATTaz_0_CG11080 and ATTaz_0_1G15460 and ATTaz_0_1G42060 and ATTaz_0_1G59500 and ATTaz_0_1G70150 and ATTaz_0_2G13910 and ATTaz_0_2G29660 and ATTaz_0_3G30370 and ATTaz_0_3G46400 and ATTaz_0_4G14310 and AtCg00070 and AtCg00080 and AtCg00220 and AtCg00300 and AtCg00550 and AtCg00560 and AtCg00570 and AtCg00580 and AtCg00690 and AtCg00700

482. photosystem II, EC 1.10.3.9
   2 H2O, water [chloroplast] + 4 H+, proton [chloroplast] + 4 Photon [chloroplast] + 2 Plastoquinone-9 [chloroplast] + 0.00851752 prot_G00277 [chloroplast] + 0.00847227 prot_G00279 [chloroplast] + 0.0043989 prot_G00287 [chloroplast] + 0.00585607 prot_G00307 [chloroplast] + 0.00411388 prot_G00566 [chloroplast] + 0.00354605 prot_G00567 [chloroplast] + 0.0105903 prot_G00714 [chloroplast] + 0.00334461 prot_G00915 [chloroplast] + 0.00747528 prot_G01159 [chloroplast] + 0.00340117 prot_G01583 [chloroplast] + 0.0170967 prot_G01589 [chloroplast] + 0.0118793 prot_G01641 [chloroplast] + 0.00884852 prot_G01678 [chloroplast] + 0.0266649 prot_G01705 [chloroplast] + 0.00342562 prot_P56779 [chloroplast] + 0.00150243 prot_P56781 [chloroplast] + 0.0025454 prot_P56782 [chloroplast] + 0.00239724 prot_P56790 [chloroplast] + 0.00163125 prot_P60129 [chloroplast] + 0.00139477 prot_P61839 [chloroplast] + 0.00161446 prot_P62095 [chloroplast] + 0.00152104 prot_P62100 [chloroplast] + 0.00138054 prot_P62109 [chloroplast] + 0.00172321 prot_P62113 [chloroplast] -> O2, oxygen [chloroplast] + 4 H+, proton [thylakoidLumen] + 2 Plastoquinol-9 [chloroplast]
   Genes: ATTaz_0_CG10050 and ATTaz_0_CG10250 and ATTaz_0_CG10360 and ATTaz_0_CG10700 and ATTaz_0_CG11080 and ATTaz_0_1G15460 and ATTaz_0_1G42060 and ATTaz_0_1G59500 and ATTaz_0_1G70150 and ATTaz_0_2G13910 and ATTaz_0_2G29660 and ATTaz_0_3G30370 and ATTaz_0_3G46400 and ATTaz_0_4G14310 and AtCg00070 and AtCg00080 and AtCg00220 and AtCg00300 and AtCg00550 and AtCg00560 and AtCg00570 and AtCg00580 and AtCg00690 and AtCg00700

483. photosystem II, EC 1.10.3.9
   2 H2O, water [chloroplast] + 4 H+, proton [chloroplast] + 4 Photon [chloroplast] + 2 Plastoquinone-9 [chloroplast] + 0.00851752 prot_G00277 [chloroplast] + 0.00847227 prot_G00279 [chloroplast] + 0.0043989 prot_G00287 [chloroplast] + 0.00585607 prot_G00307 [chloroplast] + 0.00411388 prot_G00566 [chloroplast] + 0.00354605 prot_G00567 [chloroplast] + 0.0105903 prot_G00714 [chloroplast] + 0.00334461 prot_G00915 [chloroplast] + 0.00747528 prot_G01159 [chloroplast] + 0.0170967 prot_G01604 [chloroplast] + 0.00340117 prot_G01676 [chloroplast] + 0.00884852 prot_G01678 [chloroplast] + 0.0118793 prot_G01703 [chloroplast] + 0.0266649 prot_G01705 [chloroplast] + 0.00342562 prot_P56779 [chloroplast] + 0.00150243 prot_P56781 [chloroplast] + 0.0025454 prot_P56782 [chloroplast] + 0.00239724 prot_P56790 [chloroplast] + 0.00163125 prot_P60129 [chloroplast] + 0.00139477 prot_P61839 [chloroplast] + 0.00161446 prot_P62095 [chloroplast] + 0.00152104 prot_P62100 [chloroplast] + 0.00138054 prot_P62109 [chloroplast] + 0.00172321 prot_P62113 [chloroplast] -> O2, oxygen [chloroplast] + 4 H+, proton [thylakoidLumen] + 2 Plastoquinol-9 [chloroplast]
   Genes: ATTaz_0_CG10110 and ATTaz_0_CG10250 and ATTaz_0_CG10360 and ATTaz_0_CG10850 and ATTaz_0_CG10860 and ATTaz_0_1G15460 and ATTaz_0_1G42060 and ATTaz_0_1G59500 and ATTaz_0_1G70150 and ATTaz_0_2G13910 and ATTaz_0_2G29660 and ATTaz_0_3G30370 and ATTaz_0_3G46400 and ATTaz_0_4G14310 and AtCg00070 and AtCg00080 and AtCg00220 and AtCg00300 and AtCg00550 and AtCg00560 and AtCg00570 and AtCg00580 and AtCg00690 and AtCg00700

484. photosystem II, EC 1.10.3.9
   2 H2O, water [chloroplast] + 4 H+, proton [chloroplast] + 4 Photon [chloroplast] + 2 Plastoquinone-9 [chloroplast] + 0.00851752 prot_G00277 [chloroplast] + 0.00847227 prot_G00279 [chloroplast] + 0.0043989 prot_G00287 [chloroplast] + 0.00585607 prot_G00307 [chloroplast] + 0.00411388 prot_G00566 [chloroplast] + 0.00354605 prot_G00567 [chloroplast] + 0.0105903 prot_G00714 [chloroplast] + 0.00334461 prot_G00915 [chloroplast] + 0.00747528 prot_G01159 [chloroplast] + 0.0170967 prot_G01604 [chloroplast] + 0.0118793 prot_G01641 [chloroplast] + 0.00340117 prot_G01676 [chloroplast] + 0.0266649 prot_G01705 [chloroplast] + 0.0114665 prot_G01724 [chloroplast] + 0.00342562 prot_P56779 [chloroplast] + 0.00150243 prot_P56781 [chloroplast] + 0.0025454 prot_P56782 [chloroplast] + 0.00239724 prot_P56790 [chloroplast] + 0.00163125 prot_P60129 [chloroplast] + 0.00139477 prot_P61839 [chloroplast] + 0.00161446 prot_P62095 [chloroplast] + 0.00152104 prot_P62100 [chloroplast] + 0.00138054 prot_P62109 [chloroplast] + 0.00172321 prot_P62113 [chloroplast] -> O2, oxygen [chloroplast] + 4 H+, proton [thylakoidLumen] + 2 Plastoquinol-9 [chloroplast]
   Genes: ATTaz_0_CG10050 and ATTaz_0_CG10310 and ATTaz_0_CG10360 and ATTaz_0_CG10850 and ATTaz_0_CG10860 and ATTaz_0_1G15460 and ATTaz_0_1G42060 and ATTaz_0_1G59500 and ATTaz_0_1G70150 and ATTaz_0_2G13910 and ATTaz_0_2G29660 and ATTaz_0_3G30370 and ATTaz_0_3G46400 and ATTaz_0_4G14310 and AtCg00070 and AtCg00080 and AtCg00220 and AtCg00300 and AtCg00550 and AtCg00560 and AtCg00570 and AtCg00580 and AtCg00690 and AtCg00700

485. photosystem II, EC 1.10.3.9
   2 H2O, water [chloroplast] + 4 H+, proton [chloroplast] + 4 Photon [chloroplast] + 2 Plastoquinone-9 [chloroplast] + 0.00851752 prot_G00277 [chloroplast] + 0.00847227 prot_G00279 [chloroplast] + 0.0043989 prot_G00287 [chloroplast] + 0.00585607 prot_G00307 [chloroplast] + 0.00411388 prot_G00566 [chloroplast] + 0.00354605 prot_G00567 [chloroplast] + 0.0105903 prot_G00714 [chloroplast] + 0.00334461 prot_G00915 [chloroplast] + 0.00747528 prot_G01159 [chloroplast] + 0.0170967 prot_G01604 [chloroplast] + 0.00340117 prot_G01626 [chloroplast] + 0.011025 prot_G01648 [chloroplast] + 0.0266649 prot_G01705 [chloroplast] + 0.0114665 prot_G01724 [chloroplast] + 0.00342562 prot_P56779 [chloroplast] + 0.00150243 prot_P56781 [chloroplast] + 0.0025454 prot_P56782 [chloroplast] + 0.00239724 prot_P56790 [chloroplast] + 0.00163125 prot_P60129 [chloroplast] + 0.00139477 prot_P61839 [chloroplast] + 0.00161446 prot_P62095 [chloroplast] + 0.00152104 prot_P62100 [chloroplast] + 0.00138054 prot_P62109 [chloroplast] + 0.00172321 prot_P62113 [chloroplast] -> O2, oxygen [chloroplast] + 4 H+, proton [thylakoidLumen] + 2 Plastoquinol-9 [chloroplast]
   Genes: ATTaz_0_CG10190 and ATTaz_0_CG10310 and ATTaz_0_CG10360 and ATTaz_0_CG10710 and ATTaz_0_CG10850 and ATTaz_0_1G15460 and ATTaz_0_1G42060 and ATTaz_0_1G59500 and ATTaz_0_1G70150 and ATTaz_0_2G13910 and ATTaz_0_2G29660 and ATTaz_0_3G30370 and ATTaz_0_3G46400 and ATTaz_0_4G14310 and AtCg00070 and AtCg00080 and AtCg00220 and AtCg00300 and AtCg00550 and AtCg00560 and AtCg00570 and AtCg00580 and AtCg00690 and AtCg00700

486. photosystem II, EC 1.10.3.9
   2 H2O, water [chloroplast] + 4 H+, proton [chloroplast] + 4 Photon [chloroplast] + 2 Plastoquinone-9 [chloroplast] + 0.00847227 prot_G00279 [chloroplast] + 0.0043989 prot_G00287 [chloroplast] + 0.00585607 prot_G00307 [chloroplast] + 0.00411388 prot_G00566 [chloroplast] + 0.00354605 prot_G00567 [chloroplast] + 0.00863284 prot_G00585 [chloroplast] + 0.00334461 prot_G00915 [chloroplast] + 0.00721216 prot_G01119 [chloroplast] + 0.0106272 prot_G01304 [chloroplast] + 0.0170967 prot_G01597 [chloroplast] + 0.0118793 prot_G01641 [chloroplast] + 0.00340117 prot_G01683 [chloroplast] + 0.0266649 prot_G01705 [chloroplast] + 0.0114665 prot_G01724 [chloroplast] + 0.00342562 prot_P56779 [chloroplast] + 0.00150243 prot_P56781 [chloroplast] + 0.0025454 prot_P56782 [chloroplast] + 0.00239724 prot_P56790 [chloroplast] + 0.00163125 prot_P60129 [chloroplast] + 0.00139477 prot_P61839 [chloroplast] + 0.00161446 prot_P62095 [chloroplast] + 0.00152104 prot_P62100 [chloroplast] + 0.00138054 prot_P62109 [chloroplast] + 0.00172321 prot_P62113 [chloroplast] -> O2, oxygen [chloroplast] + 4 H+, proton [thylakoidLumen] + 2 Plastoquinol-9 [chloroplast]
   Genes: ATTaz_0_CG10050 and ATTaz_0_CG10310 and ATTaz_0_CG10360 and ATTaz_0_CG10560 and ATTaz_0_CG11000 and ATTaz_0_1G42060 and ATTaz_0_1G59500 and ATTaz_0_1G70150 and ATTaz_0_2G13910 and ATTaz_0_2G29660 and ATTaz_0_2G29860 and ATTaz_0_3G30370 and ATTaz_0_4G28460 and ATTaz_0_5G64940 and AtCg00070 and AtCg00080 and AtCg00220 and AtCg00300 and AtCg00550 and AtCg00560 and AtCg00570 and AtCg00580 and AtCg00690 and AtCg00700

487. photosystem II, EC 1.10.3.9
   2 H2O, water [chloroplast] + 4 H+, proton [chloroplast] + 4 Photon [chloroplast] + 2 Plastoquinone-9 [chloroplast] + 0.00851752 prot_G00277 [chloroplast] + 0.00847227 prot_G00279 [chloroplast] + 0.0043989 prot_G00287 [chloroplast] + 0.00585607 prot_G00307 [chloroplast] + 0.00411388 prot_G00566 [chloroplast] + 0.00354605 prot_G00567 [chloroplast] + 0.0105903 prot_G00714 [chloroplast] + 0.00334461 prot_G00915 [chloroplast] + 0.00747528 prot_G01159 [chloroplast] + 0.0170967 prot_G01589 [chloroplast] + 0.011025 prot_G01648 [chloroplast] + 0.00340117 prot_G01676 [chloroplast] + 0.0266649 prot_G01705 [chloroplast] + 0.0114665 prot_G01724 [chloroplast] + 0.00342562 prot_P56779 [chloroplast] + 0.00150243 prot_P56781 [chloroplast] + 0.0025454 prot_P56782 [chloroplast] + 0.00239724 prot_P56790 [chloroplast] + 0.00163125 prot_P60129 [chloroplast] + 0.00139477 prot_P61839 [chloroplast] + 0.00161446 prot_P62095 [chloroplast] + 0.00152104 prot_P62100 [chloroplast] + 0.00138054 prot_P62109 [chloroplast] + 0.00172321 prot_P62113 [chloroplast] -> O2, oxygen [chloroplast] + 4 H+, proton [thylakoidLumen] + 2 Plastoquinol-9 [chloroplast]
   Genes: ATTaz_0_CG10190 and ATTaz_0_CG10310 and ATTaz_0_CG10360 and ATTaz_0_CG10700 and ATTaz_0_CG10860 and ATTaz_0_1G15460 and ATTaz_0_1G42060 and ATTaz_0_1G59500 and ATTaz_0_1G70150 and ATTaz_0_2G13910 and ATTaz_0_2G29660 and ATTaz_0_3G30370 and ATTaz_0_3G46400 and ATTaz_0_4G14310 and AtCg00070 and AtCg00080 and AtCg00220 and AtCg00300 and AtCg00550 and AtCg00560 and AtCg00570 and AtCg00580 and AtCg00690 and AtCg00700

488. photosystem II, EC 1.10.3.9
   2 H2O, water [chloroplast] + 4 H+, proton [chloroplast] + 4 Photon [chloroplast] + 2 Plastoquinone-9 [chloroplast] + 0.00851752 prot_G00277 [chloroplast] + 0.00847227 prot_G00279 [chloroplast] + 0.0043989 prot_G00287 [chloroplast] + 0.00585607 prot_G00307 [chloroplast] + 0.00411388 prot_G00566 [chloroplast] + 0.00354605 prot_G00567 [chloroplast] + 0.0105903 prot_G00714 [chloroplast] + 0.00334461 prot_G00915 [chloroplast] + 0.00747528 prot_G01159 [chloroplast] + 0.00340117 prot_G01624 [chloroplast] + 0.011025 prot_G01648 [chloroplast] + 0.0266649 prot_G01705 [chloroplast] + 0.0170967 prot_G01706 [chloroplast] + 0.0114665 prot_G01724 [chloroplast] + 0.00342562 prot_P56779 [chloroplast] + 0.00150243 prot_P56781 [chloroplast] + 0.0025454 prot_P56782 [chloroplast] + 0.00239724 prot_P56790 [chloroplast] + 0.00163125 prot_P60129 [chloroplast] + 0.00139477 prot_P61839 [chloroplast] + 0.00161446 prot_P62095 [chloroplast] + 0.00152104 prot_P62100 [chloroplast] + 0.00138054 prot_P62109 [chloroplast] + 0.00172321 prot_P62113 [chloroplast] -> O2, oxygen [chloroplast] + 4 H+, proton [thylakoidLumen] + 2 Plastoquinol-9 [chloroplast]
   Genes: ATTaz_0_CG10190 and ATTaz_0_CG10310 and ATTaz_0_CG10360 and ATTaz_0_CG10570 and ATTaz_0_CG10990 and ATTaz_0_1G15460 and ATTaz_0_1G42060 and ATTaz_0_1G59500 and ATTaz_0_1G70150 and ATTaz_0_2G13910 and ATTaz_0_2G29660 and ATTaz_0_3G30370 and ATTaz_0_3G46400 and ATTaz_0_4G14310 and AtCg00070 and AtCg00080 and AtCg00220 and AtCg00300 and AtCg00550 and AtCg00560 and AtCg00570 and AtCg00580 and AtCg00690 and AtCg00700

Subsystem: Lightreactions